One subsystem of 46503.2312 (emmamglass/PATHGENN), a genome-scale metabolic model of Parabacteroides merdae: 21 reactions and 3 genes.
The model file names no subsystems; reactions are grouped by the subsystem or pathway that their identifiers have in BiGG, VMH, KEGG or MetaCyc, so a group may be only a fragment of its pathway.
Gene identifiers with a prefix, such as bfr:BF1290, appear to be sequence matches in KEGG and can belong to other species.

reaction | equation | compartment | EC | gene rule | PMID
Trichloroethanol:NAD+ oxidoreductase | Chloral hydrate + NADH + H+ ⇌ Trichloroethanol + H2O + NAD | cytosol | 1.1.1.1 | bfr:BF1290 | -
1,2-Dihydronaphthalene-1,2-diol dehydrogenase | 1,2-Dihydronaphthalene-1,2-diol + NADP → NADPH + H+ + 1,2-Naphthalenediol | cytosol | 1.3.1.20 | pkb:B4V02_20495 | -
glutathione-S-transferase | 2,3-Epoxyaflatoxin B1 + GSH ⇌ Aflatoxin B1exo-8,9-epoxide-GSH | cytosol | 2.5.1.18 | ges:VT84_03795 | -
1,1-Dichloroethylene-Epoxide:Glutathione S-(Chloroepoxyethyl)Transferase [2-(S-Glutathionyl)Acetyl-Chloride-Forming] | 2,2-Dichlorooxirane + GSH ⇌ 2-(S-Glutathionyl)acetyl chloride + H+ + Cl- | cytosol | 2.5.1.18 | ges:VT84_03795 | -
Trichloroethene:Glutathione S-(1,2-Dichlorovinyl)Transferase | TCE + GSH ⇌ DCVG + H+ + Cl- | cytosol | 2.5.1.18 | ges:VT84_03795 | -
2-(S-Glutathionyl)Acetyl-Chloride:Glutathione 2-(S-Glutathionyl)Acetyltransferase | GSH + 2-(S-Glutathionyl)acetyl chloride ⇌ 2-(S-Glutathionyl)acetyl glutathione + H+ + Cl- | cytosol | 2.5.1.18 | ges:VT84_03795 | -
Chloroacetyl-Chloride:Glutathione S-Chloroacetyltransferase | Chloroacetyl chloride + GSH ⇌ S-(2-Chloroacetyl)glutathione + H+ + Cl- | cytosol | 2.5.1.18 | ges:VT84_03795 | -
1-Nitro-5-Hydroxy-6-Glutathionyl-5,6-Dihydronaphthalene Glutathione-Lyase (Epoxide-Forming) | 1-Nitronaphthalene-5,6-oxide + GSH ⇌ 1-Nitro-5-hydroxy-6-glutathionyl-5,6-dihydronaphthalene | cytosol | 2.5.1.18 | ges:VT84_03795 | -
1-Nitro-7-Hydroxy-8-Glutathionyl-7,8-Dihydronaphthalene Glutathione-Lyase (Epoxide-Forming) | 1-Nitronaphthalene-7,8-oxide + GSH ⇌ 1-Nitro-7-hydroxy-8-glutathionyl-7,8-dihydronaphthalene | cytosol | 2.5.1.18 | ges:VT84_03795 | -
2,3-Dihydro-2-S-Glutathionyl-3-Hydroxy Bromobenzene Glutathione-Lyase (Epoxide-Forming) | Bromobenzene-2,3-oxide + GSH ⇌ 2,3-Dihydro-2-S-glutathionyl-3-hydroxy bromobenzene | cytosol | 2.5.1.18 | ges:VT84_03795 | -
7,8-dihydro-7-hydroxy-8-S-glutathionyl-benzo[a]pyrene hydrolase | Benzo[a]pyrene-cis-7,8-dihydrodiol + GSH ⇌ 7,8-Dihydro-7-hydroxy-8-S-glutathionyl-benzo[a]pyrene + H2O | cytosol | 2.5.1.18 | ges:VT84_03795 | -
(1S)-Hydroxy-(2S)-Glutathionyl-1,2-Dihydronaphthalene Glutathione-Lyase (Epoxide-Forming) | (1S,2R)-Naphthalene epoxide + GSH ⇌ (1S)-Hydroxy-(2S)-glutathionyl-1,2-dihydronaphthalene | cytosol | 2.5.1.18 | ges:VT84_03795 | -
S-(2,2-Dichloro-1-Hydroxy)Ethyl-Glutathione 2,2-Dichloroacetaldehyde-Lyase (Glutathione-Forming) | 2,2-Dichloroacetaldehyde + GSH ⇌ S-(2,2-Dichloro-1-hydroxy)ethyl glutathione | cytosol | 2.5.1.18 | ges:VT84_03795 | -
4,5-Dihydro-4-Hydroxy-5-S-Glutathionyl-Benzo[A]Pyrene Glutathione-Lyase (Epoxide-Forming) | Benzo[a]pyrene-4,5-oxide + GSH ⇌ 4,5-Dihydro-4-hydroxy-5-S-glutathionyl-benzo[a]pyrene | cytosol | 2.5.1.18 | ges:VT84_03795 | -
2-Bromoacetaldehyde:Glutathione S-(Formylmethyl)Transferase | 2-Bromoacetaldehyde + GSH ⇌ HBr + S-(Formylmethyl)glutathione + H+ | cytosol | 2.5.1.18 | ges:VT84_03795 | -
1,2-Dibromoethane:Glutathione Ethylenetransferase | 1,2-Dibromoethane + GSH ⇌ Glutathione episulfonium ion + H+ + 2 HBr | cytosol | 2.5.1.18 | ges:VT84_03795 | -
(1R)-Glutathionyl-(2R)-Hydroxy-1,2-Dihydronaphthalene Glutathione-Lyase (Epoxide-Forming) | GSH + (1S,2R)-Naphthalene epoxide ⇌ (1R)-Glutathionyl-(2R)-hydroxy-1,2-dihydronaphthalene | cytosol | 2.5.1.18 | ges:VT84_03795 | -
3,4-Dihydro-3-Hydroxy-4-S-Glutathionyl Bromobenzene Glutathione-Lyase (Epoxide-Forming) | Bromobenzene-3,4-oxide + GSH ⇌ 3,4-Dihydro-3-hydroxy-4-S-glutathionyl bromobenzene | cytosol | 2.5.1.18 | ges:VT84_03795 | -
1-Nitro-5-Glutathionyl-6-Hydroxy-5,6-Dihydronaphthalene Glutathione-Lyase (Epoxide-Forming) | GSH + 1-Nitronaphthalene-5,6-oxide ⇌ 1-Nitro-5-glutathionyl-6-hydroxy-5,6-dihydronaphthalene | cytosol | 2.5.1.18 | ges:VT84_03795 | -
(1R)-Hydroxy-(2R)-Glutathionyl-1,2-Dihydronaphthalene Glutathione-Lyase (Epoxide-Forming) | (1R,2S)-Naphthalene epoxide + GSH ⇌ (1R)-Hydroxy-(2R)-glutathionyl-1,2-dihydronaphthalene | cytosol | 2.5.1.18 | ges:VT84_03795 | -
1-Nitro-7-Glutathionyl-8-Hydroxy-7,8-Dihydronaphthalene Glutathione-Lyase (Epoxide-Forming) | GSH + 1-Nitronaphthalene-7,8-oxide ⇌ 1-Nitro-7-glutathionyl-8-hydroxy-7,8-dihydronaphthalene | cytosol | 2.5.1.18 | ges:VT84_03795 | -

Subsystem: Metabolism of xenobiotics by cytochrome P450